A KEGG organism pathway
Organism: Riemerella anatipestifer CH3 (Prokaryotes > Bacteria > Bacteroidota > Riemerella)
Genes are placed on KEGG's reference pathway by orthology. The organism may not use every step.

## Genes
M949_1454: protein translocase subunit secy/sec61 alpha [K03076]
M949_0806: preprotein translocase, sece subunit [K03073]
M949_0079: protein translocase subunit secg [K03075]
M949_2098: protein translocase subunit SecF [K12257]
M949_0890: protein translocase subunit yajc [K03210]
M949_1570: protein translocase subunit yidc [K03217]
M949_0996: protein translocase subunit seca [K03070; EC 7.4.2.8]
M949_0004: signal recognition particle subunit ffh/srp54 (srp54) [K03106; EC 3.6.5.4]
M949_1122: signal recognition particle-docking protein ftsy [K03110]
M949_0867: twin-arginine translocation protein, tata/e family subunit [K03116]
M949_0868: twin-arginine translocation protein, tata/e family subunit [K03116]
M949_0230: Twin-arginine translocation protein TatC [K03118]
M949_0158: signal peptidase i [K03100; EC 3.4.21.89]
M949_1219: peptidase a8 signal peptidase ii [K03101; EC 3.4.23.36]

Name of this pathway: Protein export - Riemerella anatipestifer CH3
KEGG pathway rat03060
Class: Genetic Information Processing > Folding, sorting and degradation

The protein export is the active transport of proteins from the cytoplasm to the exterior of the cell, or to the periplasmic compartment in Gram-negative bacteria. The sec dependent pathway is the general protein export system that transports newly synthesized proteins into or across the cell membrane. The translocation channel is formed from a conserved trimeric membrane protein complex, called the Sec61/SecY complex. The twin-arginine translocation (Tat) pathway is another protein transport system that transports folded proteins in bacteria, archaea, and chloroplasts. Many Tat systems comprise three functionally different membrane proteins, TatA, TatB, and TatC, but TatA and TatE seem to have overlapping functions, with TatA having by far the more important role.
